One subsystem of MegaModel for ASV00190;seqs=154591;samples=417 from 1 members (ModelSEED/MicrobiomeNotebooks), a genome-scale metabolic model of Clostridium sp. SS2/1: 42 reactions and 25 genes.
The model file names no subsystems; reactions are grouped by the subsystem or pathway that their identifiers have in BiGG, VMH, KEGG or MetaCyc, so a group may be only a fragment of its pathway.

reaction | equation | compartment | EC | gene rule | PMID
3-oxoacyl-[acyl-carrier-protein] reductase (n-C4:0) | Acetoacetyl-ACP + H+ + NADPH ⇌ (3R)-3-Hydroxyacyl-[acyl-carrier protein] + NADP+ | cytosol | 1.1.1.100 | 411484.7.peg.1247 or 411484.7.peg.2132 or 411484.7.peg.2921 or 411484.7.peg.698 | -
3-hydroxyacyl-[acyl-carrier-protein] dehydratase (n-C4:0) | (3R)-3-Hydroxyacyl-[acyl-carrier protein] → But-2-enoyl-[acyl-carrier protein] + H2O | cytosol | 4.2.1.59 | 411484.7.peg.2129 | -
3-oxoacyl-[acyl-carrier-protein] synthase (n-C10:0) | Malonyl-[acyl-carrier protein] + Octanoyl-ACP (n-C8:0ACP) + H+ → CO2 + 3-Oxodecanoyl-[acyl-carrier protein] + acyl carrier protein | cytosol | 2.3.1.41 | 411484.7.peg.2131 and 411484.7.peg.2318 | -
3-oxoacyl-[acyl-carrier-protein] reductase (n-C10:0) | 3-Oxodecanoyl-[acyl-carrier protein] + H+ + NADPH ⇌ (R)-3-Hydroxydecanoyl-[acyl-carrier protein] + NADP+ | cytosol | 1.1.1.100 | 411484.7.peg.1247 or 411484.7.peg.2132 or 411484.7.peg.2921 or 411484.7.peg.698 | -
3-hydroxyacyl-[acyl-carrier-protein] dehydratase (n-C10:0) | (R)-3-Hydroxydecanoyl-[acyl-carrier protein] → trans-Dec-2-enoyl-[acyl-carrier protein] + H2O | cytosol | 4.2.1.59 | 411484.7.peg.2129 | -
3-oxoacyl-[acyl-carrier-protein] synthase (n-C12:0) | Decanoyl-ACP (n-C10:0ACP) + H+ + Malonyl-[acyl-carrier protein] → 3-Oxododecanoyl-[acyl-carrier protein] + acyl carrier protein + CO2 | cytosol | 2.3.1.41 | 411484.7.peg.2131 and 411484.7.peg.2318 | -
3-oxoacyl-[acyl-carrier-protein] reductase (n-C12:0) | 3-Oxododecanoyl-[acyl-carrier protein] + H+ + NADPH ⇌ (R)-3-Hydroxydodecanoyl-[acyl-carrier protein] + NADP+ | cytosol | 1.1.1.100 | 411484.7.peg.1247 or 411484.7.peg.2132 or 411484.7.peg.2921 or 411484.7.peg.698 | -
3-hydroxyacyl-[acyl-carrier-protein] dehydratase (n-C12:0) | (R)-3-Hydroxydodecanoyl-[acyl-carrier protein] → trans-Dodec-2-enoyl-[acyl-carrier protein] + H2O | cytosol | 4.2.1.59 | 411484.7.peg.2129 | -
3-oxoacyl-[acyl-carrier-protein] synthase (n-C14:0) | Dodecanoyl-ACP (n-C12:0ACP) + H+ + Malonyl-[acyl-carrier protein] → 3-Oxotetradecanoyl-[acyl-carrier protein] + acyl carrier protein + CO2 | cytosol | 2.3.1.41 | 411484.7.peg.2131 and 411484.7.peg.2318 | -
3-oxoacyl-[acyl-carrier-protein] reductase (n-C14:0) | 3-Oxotetradecanoyl-[acyl-carrier protein] + H+ + NADPH ⇌ (R)-3-Hydroxytetradecanoyl-[acyl-carrier protein] + NADP+ | cytosol | 1.1.1.100 | 411484.7.peg.1247 or 411484.7.peg.2132 or 411484.7.peg.2921 or 411484.7.peg.698 | -
3-hydroxyacyl-[acyl-carrier-protein] dehydratase (n-C14:0) | (R)-3-Hydroxytetradecanoyl-[acyl-carrier protein] → trans-Tetradec-2-enoyl-[acyl-carrier protein] + H2O | cytosol | 4.2.1.59 | 411484.7.peg.2129 | -
3-oxoacyl-[acyl-carrier-protein] synthase (n-C16:0) | Myristoyl-ACP (n-C14:0ACP) + H+ + Malonyl-[acyl-carrier protein] → 3-Oxohexadecanoyl-[acyl-carrier protein] + acyl carrier protein + CO2 | cytosol | 2.3.1.41 | 411484.7.peg.2131 and 411484.7.peg.2318 | -
3-oxoacyl-[acyl-carrier-protein] reductase (n-C16:0) | 3-Oxohexadecanoyl-[acyl-carrier protein] + H+ + NADPH ⇌ R-3-hydroxypalmitoyl-[acyl-carrier protein] + NADP+ | cytosol | 1.1.1.100 | 411484.7.peg.1247 or 411484.7.peg.2132 or 411484.7.peg.2921 or 411484.7.peg.698 | -
3-hydroxyacyl-[acyl-carrier-protein] dehydratase (n-C16:0) | R-3-hydroxypalmitoyl-[acyl-carrier protein] → trans-Hexadec-2-enoyl-[acyl-carrier protein] + H2O | cytosol | 4.2.1.59 | 411484.7.peg.2129 | -
3-oxoacyl-[acyl-carrier-protein] synthase (n-C18:0) | Palmitoyl-ACP (n-C16:0ACP) + H+ + Malonyl-[acyl-carrier protein] → 3-Oxooctadecanoyl-[acyl-carrier protein] + acyl carrier protein + CO2 | cytosol | 2.3.1.41 | 411484.7.peg.2131 and 411484.7.peg.2318 | -
3-oxoacyl-[acyl-carrier-protein] reductase (n-C18:0) | 3-Oxooctadecanoyl-[acyl-carrier protein] + H+ + NADPH ⇌ (R)-3-Hydroxyoctadecanoyl-[acyl-carrier protein] + NADP+ | cytosol | 1.1.1.100 | 411484.7.peg.1247 or 411484.7.peg.2132 or 411484.7.peg.2921 or 411484.7.peg.698 | -
3-hydroxyacyl-[acyl-carrier-protein] dehydratase (n-C18:0) | (R)-3-Hydroxyoctadecanoyl-[acyl-carrier protein] → trans-octadec-2-enoyl-[acyl-carrier protein] + H2O | cytosol | 4.2.1.59 | 411484.7.peg.2129 | -
3-oxoacyl-[acyl-carrier-protein] synthase (n-C6:0) | Butyryl-ACP (n-C4:0ACP) + H+ + Malonyl-[acyl-carrier protein] → 3-Oxohexanoyl-[acyl-carrier protein] + acyl carrier protein + CO2 | cytosol | 2.3.1.41 | 411484.7.peg.2131 and 411484.7.peg.2318 | -
3-oxoacyl-[acyl-carrier-protein] reductase (n-C6:0) | 3-Oxohexanoyl-[acyl-carrier protein] + H+ + NADPH ⇌ (R)-3-Hydroxyhexanoyl-[acyl-carrier protein] + NADP+ | cytosol | 1.1.1.100 | 411484.7.peg.1247 or 411484.7.peg.2132 or 411484.7.peg.2921 or 411484.7.peg.698 | -
3-hydroxyacyl-[acyl-carrier-protein] dehydratase (n-C6:0) | (R)-3-Hydroxyhexanoyl-[acyl-carrier protein] → trans-Hex-2-enoyl-[acyl-carrier protein] + H2O | cytosol | 4.2.1.59 | 411484.7.peg.2129 | -
3-oxoacyl-[acyl-carrier-protein] synthase (n-C8:0) | Hexanoyl-ACP (n-C6:0ACP) + H+ + Malonyl-[acyl-carrier protein] → 3-Oxooctanoyl-[acyl-carrier protein] + acyl carrier protein + CO2 | cytosol | 2.3.1.41 | 411484.7.peg.2131 and 411484.7.peg.2318 | -
3-oxoacyl-[acyl-carrier-protein] reductase (n-C8:0) | 3-Oxooctanoyl-[acyl-carrier protein] + H+ + NADPH ⇌ (R)-3-Hydroxyoctanoyl-[acyl-carrier protein] + NADP+ | cytosol | 1.1.1.100 | 411484.7.peg.1247 or 411484.7.peg.2132 or 411484.7.peg.2921 or 411484.7.peg.698 | -
3-hydroxyacyl-[acyl-carrier-protein] dehydratase (n-C8:0) | (R)-3-Hydroxyoctanoyl-[acyl-carrier protein] → trans-Oct-2-enoyl-[acyl-carrier protein] + H2O | cytosol | 4.2.1.59 | 411484.7.peg.2129 | -
glucosamine-1-phosphate N-acetyltransferase | D-Glucosamine 1-phosphate + Acetyl-CoA → N-Acetyl-D-glucosamine 1-phosphate + CoA + H+ | cytosol | 2.3.1.157 | 411484.7.497_4_5.peg | -
UDP-N-Acetylglucosamine Diphosphorylase | N-Acetyl-D-glucosamine 1-phosphate + H+ + UTP → Diphosphate + UDP-N-acetyl-alpha-D-glucosamine(2-) | cytosol | 2.7.7.23 | 411484.7.497_4_5.peg | -
UDP-N-acetylglucosamine:undecaprenylphosphate N-acetylglucosamine -1-phosphate transferase | UDP-N-acetyl-alpha-D-glucosamine(2-) + Undecaprenyl phosphate → UMP + Undecaprenyl diphospho N-acetyl-glucosamine | cytosol | 2.7.8.33 | - | -
UDP-N-acetylglucosamine 2-epimerase | UDP-N-acetyl-alpha-D-glucosamine(2-) ⇌ UDP-N-acetyl-D-mannosamine | cytosol | 5.1.3.14 | - | -
UDP-N-acetylglucosamine-N-acetylmuramyl-(pentapeptide)pyrophosphoryl-undecaprenol N-acetylglucosamine transferase | UDP-N-acetyl-alpha-D-glucosamine(2-) + Undecaprenyl-diphospho-N-acetylmuramoyl-L-alanyl-D-glutamyl-meso-2,6-diaminopimeloyl-D-alanyl-D-alanine → H+ + Undecaprenyl-diphospho-N-acetylmuramoyl-(N-acetylglucosamine)-L-ala-D-glu-meso-2,6-diaminopimeloyl-D-ala-D-ala + UDP | cytosol | 2.4.1.227 | 411484.7.peg.1757 | -
Glucose-1-Phosphate Thymidylyltransferase | D-Glucose 1-phosphate + dTTP + H+ → dTDP-glucose(2-) + Diphosphate | cytosol | 2.7.7.24 | 411484.7.peg.972 | -
DTDPglucose 4, 6-Dehydratase | dTDP-glucose(2-) → dTDP-4-dehydro-6-deoxy-alpha-D-glucose(2-) + H2O | cytosol | 4.2.1.46 | 411484.7.peg.973 | -
DTDP-4-Dehydrorhamnose 3, 5-Epimerase | dTDP-4-dehydro-6-deoxy-alpha-D-glucose(2-) → dTDP-4-dehydro-6-deoxy-L-mannose(2-) | cytosol | 5.1.3.13 | 411484.7.peg.971 | -
Glutamine-Fructose-6-Phosphate Transaminase | D-Fructose 6-phosphate + L-glutamine → D-Glucosamine 6-phosphate + L-glutamate | cytosol | 2.6.1.16 | 411484.7.1419.peg | -
phosphoglucosamine mutase | D-Glucosamine 1-phosphate ⇌ D-Glucosamine 6-phosphate | cytosol | 5.4.2.10 | 411484.7.2818_3.peg | -
glutamate racemase | D-Glutamate ⇌ L-glutamate | cytosol | 5.1.1.3 | 411484.7.1034.peg | -
UDP-N-acetylenolpyruvoylglucosamine reductase | H+ + NADPH + UDP-N-acetyl-3-O-(1-carboxyvinyl)-D-glucosamine → NADP+ + UDP-N-acetylmuramate | cytosol | 1.1.1.158 | 411484.7.peg.2429 | -
UDP-N-acetylmuramoyl-L-alanine synthetase | UDP-N-acetylmuramate + L-alanine + ATP → ADP + H+ + phosphate + UDP-N-acetylmuramoyl-L-alanine | cytosol | 6.3.2.8 | 411484.7.peg.1085 | -
UDP-N-acetylmuramoyl-L-alanyl-D-glutamate synthetase | UDP-N-acetylmuramoyl-L-alanine + ATP + D-Glutamate → ADP + H+ + phosphate + UDP-N-acetylmuramoyl-L-alanyl-D-glutamate | cytosol | 6.3.2.9 | 411484.7.peg.905 | -
UDP-N-acetylmuramoyl-L-alanyl-D-glutamyl-meso-2,6-diaminopimelate synthetase | UDP-N-acetylmuramoyl-L-alanyl-D-glutamate + meso-2,6-Diaminoheptanedioate + ATP → UDP-N-acetylmuramoyl-L-alanyl-D-gamma-glutamyl-meso-2,6-diaminopimelate + ADP + H+ + phosphate | cytosol | 6.3.2.13 | 411484.7.peg.2315 | -
UDP-N-acetylmuramoyl-L-alanyl-D-glutamyl-meso-2,6-diaminopimeloyl-D-alanyl-D-alanine synthetase | D-Alanyl-D-alanine + ATP + UDP-N-acetylmuramoyl-L-alanyl-D-gamma-glutamyl-meso-2,6-diaminopimelate → ADP + H+ + phosphate + UDP-N-acetylmuramoyl-L-alanyl-D-glutamyl-meso-2,6-diaminopimeloyl-D-alanyl-D-alanine | cytosol | 6.3.2.15 | 411484.7.peg.2439 | -
phospho-N-acetylmuramoyl-pentapeptide-transferase (meso-2,6-diaminopimelate) | UDP-N-acetylmuramoyl-L-alanyl-D-glutamyl-meso-2,6-diaminopimeloyl-D-alanyl-D-alanine + Undecaprenyl phosphate → Undecaprenyl-diphospho-N-acetylmuramoyl-L-alanyl-D-glutamyl-meso-2,6-diaminopimeloyl-D-alanyl-D-alanine + UMP | cytosol | 2.7.8.13 | 411484.7.peg.587 or 411484.7.peg.904 | -
undecaprenyl-diphosphatase | H2O + Undecaprenyl diphosphate → H+ + phosphate + Undecaprenyl phosphate | cytosol | 3.6.1.27 | 411484.7.peg.2329 | -
UDPgalactopyranose mutase | UDP-D-galactose(2-) → UDP-D-galacto-1,4-furanose | cytosol | 5.4.99.9 | 411484.7.peg.2742 or 411484.7.peg.2765 | -

Genes: 411484.7.peg.2129, 411484.7.peg.1247, 411484.7.peg.2132, 411484.7.peg.2921, 411484.7.peg.698, 411484.7.peg.2131, 411484.7.peg.2318, 411484.7.497_4_5.peg, 411484.7.peg.972, 411484.7.1419.peg, 411484.7.1034.peg, 411484.7.peg.587, 411484.7.peg.904, 411484.7.2818_3.peg, 411484.7.peg.971, 411484.7.peg.973, 411484.7.peg.2315, 411484.7.peg.1757, 411484.7.peg.905, 411484.7.peg.1085, 411484.7.peg.2429, 411484.7.peg.2329, 411484.7.peg.2742, 411484.7.peg.2765, 411484.7.peg.2439

Subsystem: Cell Envelope Biosynthesis